One subsystem of Core_model_1_0_0_alpha (Subasree514/Flux_Simulations), a genome-scale metabolic model of an organism or community that the file does not name: 3 reactions.

reaction | equation | compartment | EC | gene rule | PMID
DIACYLGLYCEROL-O-ACYLTRANSFERASE-RXN:diacylglycerol acyltransferase | Acyl_CoA [plastid] + 1,2-Diacyl-sn-glycerol [endoplasmic reticulum] → CO-A [plastid] + Triacylglycerols [endoplasmic reticulum] | several | 2.3.1.20 | - | -
PHOSPHATIDATE-PHOSPHATASE-RXN:Phosphatidate phosphatase | H2O + L-PHOSPHATIDATE → Pi + 1,2-Diacyl-sn-glycerol | plastid | 3.1.3.4 | - | -
RXN-1381:NIL | GLYCEROL-3P + Fatty_acyl_ACP → ACP + ACYL-SN-GLYCEROL-3P | plastid | 2.3.1.15 | - | -

Subsystem: diacylglycerol and triacylglycerol biosynthesis